One subsystem of Lactobacillus kimchiensis strain DSM 24716 (Tjmoutinho/Lactobacillus), a genome-scale metabolic model of Companilactobacillus kimchiensis: 12 reactions and 15 genes.
The model file names no subsystems; reactions are grouped by the subsystem or pathway that their identifiers have in BiGG, VMH, KEGG or MetaCyc, so a group may be only a fragment of its pathway.

1. acetyl-CoA:L-serine O-acetyltransferase, EC 2.3.1.30
   Acetyl-CoA + L-Serine → CoA + O-Acetyl-L-serine  (cytosol)
   Genes: 993692_._3_._peg_._61

2. O3-acetyl-L-serine:hydrogen-sulfide 2-amino-2-carboxyethyltransferase, EC 2.5.1.47, 2.5.1.65
   H2S + O-Acetyl-L-serine → Acetate + L-Cysteine  (cytosol)
   Genes: 993692_._3_._peg_._544

3. L-Cysteine hydrogen-sulfide-lyase (deaminating; pyruvate-forming), EC 4.1.99.1, 4.4.1.1, 4.4.1.28
   H2O + L-Cysteine → NH3 + Pyruvate + H+ + H2S  (cytosol)
   Genes: 993692_._3_._peg_._2104 or 993692_._3_._peg_._324

4. Methylthioadenosine methylthioribohydrolase, EC 3.2.2.16, 3.2.2.9
   H2O + 5-Methylthioadenosine ⇌ Adenine + 5-Methylthio-D-ribose  (cytosol)
   Genes: 993692_._3_._peg_._1908 and 993692_._3_._peg_._1908

5. S-Adenosyl-L-homocysteine homocysteinylribohydrolase, EC 3.2.2.9
   H2O + S-Adenosyl-homocysteine ⇌ Adenine + S-Ribosylhomocysteine  (cytosol)
   Genes: 993692_._3_._peg_._1908 and 993692_._3_._peg_._1908

6. 3-Mercaptolactate:NAD+ oxidoreductase, EC 1.1.1.27
   NAD + 3-Mercaptolactate ⇌ NADH + H+ + Mercaptopyruvate  (cytosol)
   Genes: 993692_._3_._peg_._1420 or 993692_._3_._peg_._2610 or 993692_._3_._peg_._2611

7. Succinyl-CoA:L-homoserine O-succinyltransferase, EC 2.3.1.46
   Succinyl-CoA + L-Homoserine → CoA + O-Succinyl-L-homoserine  (cytosol)
   Genes: 993692_._3_._peg_._543

8. S-Adenosyl-L-methionine:L-homocysteine S-methyltransferase, EC 2.1.1.10
   S-Adenosyl-L-methionine + Homocysteine → S-Adenosyl-homocysteine + L-Methionine + H+  (cytosol)
   Genes: 993692_._3_._peg_._2040

9. S-Adenosyl-L-homocysteine hydrolase, EC 3.3.1.1
   H2O + S-Adenosyl-homocysteine ⇌ Homocysteine + Adenosine  (cytosol)
   Genes: 993692_._3_._peg_._1809 or 993692_._3_._peg_._2025 or 993692_._3_._peg_._945

10. 5-Methyltetrahydropteroyltri-L-glutamate:L-homocysteine S-methyltransferase, EC 2.1.1.14
   Homocysteine + 5-Methyltetrahydropteroyltri-L-glutamate ⇌ L-Methionine + Tetrahydropteroyltri-L-glutamate  (cytosol)
   Genes: 993692_._3_._peg_._1470

11. ATP:L-methionine S-adenosyltransferase, EC 2.5.1.6
   H2O + ATP + L-Methionine → Phosphate + PPi + S-Adenosyl-L-methionine + H+  (cytosol)
   Genes: 993692_._3_._peg_._2353

12. 5-Methyltetrahydrofolate:L-homocysteine S-methyltransferase, EC 2.1.1.13
   Homocysteine + 5-Methyltetrahydrofolate → L-Methionine + Tetrahydrofolate  (cytosol)

Subsystem: Cysteine and methionine metabolism